Arginine and proline metabolism - Microbacterium sp. RG1
KEGG pathway mice00330
Organism: Microbacterium sp. RG1 (Prokaryotes > Bacteria > Actinomycetota > Microbacterium)
Derived from the reference map by orthology, which does not show that the pathway is active here.
Only part of this genome's gene assignments is listed here.
Class: Metabolism > Amino acid metabolism

Reactions:
  L-Glutamate => L-Glutamyl 5-phosphate. ATP + L-Glutamate <=> ADP + L-Glutamyl 5-phosphate (R00239, EC 2.7.2.11). Catalysed by glutamate 5-kinase: proB (EHF32_03295).
  L-Ornithine <=> L-Glutamate 5-semialdehyde. L-Ornithine + 2-Oxoglutarate <=> L-Glutamate 5-semialdehyde + L-Glutamate (R00667, EC 2.6.1.13). Catalysed by ornithine--oxo-acid transaminase: rocD (EHF32_14565).
  4-Guanidinobutanamide => 4-Guanidinobutanoate. 4-Guanidinobutanamide + H2O <=> 4-Guanidinobutanoate + Ammonia (R03180, EC 3.5.1.4). Catalysed by amidase: EHF32_11950.
  Putrescine => N-Acetylputrescine. Acetyl-CoA + Putrescine <=> CoA + N-Acetylputrescine (R01154, EC 2.3.1.57). Catalysed by diamine N-acetyltransferase: EHF32_00360.
  Creatinine <=> Creatine. Creatinine + H2O <=> Creatine (R01884, EC 3.5.2.10). Catalysed by creatinine amidohydrolase: EHF32_00455.
  Creatinine => N-Methylhydantoin. Creatinine + H2O <=> N-Methylhydantoin + Ammonia (R02922, EC 3.5.4.21). Catalysed by cytosine/creatinine deaminase: EHF32_00445.
  L-erythro-4-Hydroxyglutamate => (4R)-4-Hydroxy-2-oxoglutarate. L-erythro-4-Hydroxyglutamate + 2-Oxoglutarate <=> (4R)-4-Hydroxy-2-oxoglutarate + L-Glutamate (R05052, EC 2.6.1.1). Catalysed by aspartate aminotransferase: EHF32_08985.
  Peptide => L-Proline. Peptide + H2O <=> L-Proline + Peptide (R00135, EC 3.4.11.5). Catalysed by proline iminopeptidase: pip (EHF32_11410).

Modules complete in this genome:
  Proline biosynthesis, glutamate => proline (M00015)
